urea cycle in an organism or community that the file does not name
Subsystem of LF82 (PaulineGHG/aucomana), a genome-scale metabolic model of an organism or community that the file does not name. It holds 4 reactions and 8 genes.

1. Carbamoyl-phosphate synthase
   2 ATP + hydrogencarbonate + ammonium → 2 ADP + phosphate + 2 H+ + carbamoyl phosphate  (cytosol)
   Genes: (LF82_0265) or (LF82_0266)

2. Ornithine carbamoyltransferase chain I (EC213 3)
   L-ornithine + carbamoyl phosphate ⇌ H+ + L-citrulline + phosphate  (cytosol)
   Genes: (LF82_0123 and LF82_715) or (LF82_3165) or (LF82_0123) or (LF82_715)

3. Argininosuccinate synthase
   L-aspartate + ATP + L-citrulline → H+ + L-arginino-succinate + diphosphate + AMP  (cytosol)
   Genes: LF82_0121

4. Argininosuccinate lyase
   L-arginino-succinate ⇌ fumarate + L-arginine  (cytosol)
   Genes: (LF82_1239) or (LF82_0122)

Genes: LF82_1239, LF82_0122, LF82_0121, LF82_0123, LF82_715, LF82_3165, LF82_0265, LF82_0266